One subsystem of Bacteroides_thetaiotaomicron_VPI_5482&Escherichia_coli_str_K_12_substr_MG1655 (Aruldoss-Immanuel/Community_model), a genome-scale metabolic model of Bacteroides thetaiotaomicron: 16 reactions.

reaction | equation | compartment | EC | gene rule | PMID
Heparin Lyase I, extracellular | 2 Water + heparan sulfate proteoglycan → Glucosamine 2,6-sulfate + 2 proton + Product 1 HEPARL1_e, IdoA-GlcN2,6diS-GlcA-GlcN2,3,6triS + Product 2 HEPARL1_e, IdoA2S-GlcN2,6diS-IdoA2S-GlcNAc3S-GlcA-Gal-Gal-Xyl-L-Ser (protein) | e org1 | - | - | -
N-sulfoglucosamine sulfohydrolase, heparin degradation | Glucosamine 2,6-sulfate + 2 Water → D-Glucosamine + proton + 2 sulfate | e org1 | - | - | -
Iduronidase, heparin degradation | Water + Product 1 HEPARL1_e, IdoA-GlcN2,6diS-GlcA-GlcN2,3,6triS → Product IDOURASE_HS1, GlcN2,6diS-GlcA-GlcN2,3,6triS + L-iduronate | e org1 | - | - | -
N-acetylglucosamine-6-sulfatase, heparin degradation | 2 Water + Product IDOURASE_HS1, GlcN2,6diS-GlcA-GlcN2,3,6triS → 2 proton + Product AS6TASE_HS1, GlcN2S-GlcA-GlcN2,3diS + 2 sulfate | e org1 | - | - | -
N-acetylglucosamine-3-sulfatase, heparin degradation | Water + Product AS6TASE_HS1, GlcN2S-GlcA-GlcN2,3diS → proton + Product AS3TASE_HS1, GlcN2S-GlcA-GlcN2S + sulfate | e org1 | - | - | -
N-sulfoglucosamine sulfohydrolase, heparin degradation | 2 Water + Product AS3TASE_HS1, GlcN2S-GlcA-GlcN2S → 2 proton + Product GAM2STASE_HS2, GlcN-GlcA-GlcN + 2 sulfate | e org1 | - | - | -
Alpha-N-acetylglucosaminidase, heparin degradation | 2 Water + 2 proton + Product GAM2STASE_HS2, GlcN-GlcA-GlcN → 2 D-Glucosamine + D-glucuronate | e org1 | - | - | -
Iduronate 2-sulfatase, heparin degradation | 2 Water + Product 2 HEPARL1_e, IdoA2S-GlcN2,6diS-IdoA2S-GlcNAc3S-GlcA-Gal-Gal-Xyl-L-Ser (protein) → 4 proton + Product IS2TASE_HS1, IdoA-GlcN2,6diS-IdoA-GlcNAc3S-GlcA-Gal-Gal-Xyl-L-Ser (protein) + 2 sulfate | e org1 | - | - | -
Iduronidase, heparin degradation | Water + Product IS2TASE_HS1, IdoA-GlcN2,6diS-IdoA-GlcNAc3S-GlcA-Gal-Gal-Xyl-L-Ser (protein) → Product IDOURASE_HS2, GlcN2,6diS-IdoA-GlcNAc3S-GlcA-Gal-Gal-Xyl-L-Ser (protein) + L-iduronate | e org1 | - | - | -
N-acetylglucosamine-6-sulfatase, heparin degradation | Water + Product IDOURASE_HS2, GlcN2,6diS-IdoA-GlcNAc3S-GlcA-Gal-Gal-Xyl-L-Ser (protein) → proton + Product AS6TASE_HS2, GlcN2S-IdoA-GlcNAc3S-GlcA-Gal-Gal-Xyl-L-Ser (protein) + sulfate | e org1 | - | - | -
N-acetylglucosamine-3-sulfatase, heparin degradation | Water + Product AS6TASE_HS2, GlcN2S-IdoA-GlcNAc3S-GlcA-Gal-Gal-Xyl-L-Ser (protein) → proton + Product AS3TASE_HS2, GlcN2S-IdoA-GlcNAc-GlcA-Gal-Gal-Xyl-L-Ser (protein) + sulfate | e org1 | - | - | -
N-sulfoglucosamine sulfohydrolase, heparin degradation | Water + Product AS3TASE_HS2, GlcN2S-IdoA-GlcNAc-GlcA-Gal-Gal-Xyl-L-Ser (protein) → proton + Product GAM2STASE_HS3, GlcN-IdoA-GlcNAc-GlcA-Gal-Gal-Xyl-L-Ser (protein) + sulfate | e org1 | - | - | -
Alpha-N-acetylglucosaminidase, heparin degradation | Water + proton + Product GAM2STASE_HS3, GlcN-IdoA-GlcNAc-GlcA-Gal-Gal-Xyl-L-Ser (protein) → D-Glucosamine + Product GLCNACASE_HS2, GlcA-GlcNAc-IdoA-Gal-Gal-Xyl-L-Ser (protein) | e org1 | - | - | -
Beta-glucuronidase, heparin degradation | Water + Product GLCNACASE_HS2, GlcA-GlcNAc-IdoA-Gal-Gal-Xyl-L-Ser (protein) → D-glucuronate + Product GLCAASE_HS, GlcNAc-IdoA-Gal-Gal-Xyl-L-Ser (protein) | e org1 | - | - | -
Iduronidase, heparin degradation | Water + Product GLCNACASE_HS3, IdoA-Gal-Gal-Xyl-L-Ser (protein) → Product IDOURASE_HS3, Gal-Gal-Xyl-L-Ser (protein) + L-iduronate | e org1 | - | - | -
Extracellular beta-galactosidase, heparin degradation | 2 Water + Product IDOURASE_HS3, Gal-Gal-Xyl-L-Ser (protein) → 2 D-Galactose + Undegradable product GALASE_HS, Xyl-L-Ser (protein) | e org1 | - | - | -

Subsystem: Heparan sulfate degradation